Organism: Mus musculus
Category: Metabolite Pathway / Metabolic

## Summary
A triglyceride (TG, triacylglycerol, TAG, or triacylglyceride) is an ester derived from glycerol and three fatty acids. Triglycerides are the main constituents of body fat in humans and other animals, as well as vegetable fat. They are also present in the blood to enable the bidirectional transference of adipose fat and blood glucose from the liver, and are a major component of human skin oils. (Wikipedia) De novo biosynthesis of triglycerides is also known as the phosphatidic acid pathway, and it is mainly associated with the liver and adipose tissue. All membrane-localized enzymes are coloured dark green in the image. First, dihydroxyacetone phosphate (or glycerone phosphate) from glycolysis is used by the cytosolic enzyme glycerol-3-phosphate dehydrogenase [NAD(+)] to synthesize sn-glycerol 3-phosphate. Second, the mitochondrial outer membrane enzyme glycerol-3-phosphate acyltransferase esterifies an acyl-group to the sn-1 position of sn-glycerol 3-phosphate to form 1-acyl-sn-glycerol 3-phosphate (lysophosphatidic acid or LPA). The next three steps are localized to the endoplasmic reticulum membrane. The enzyme 1-acyl-sn-glycerol-3-phosphate acyltransferase converts LPA into phosphatidic acid (1,2-diacyl-sn-glycerol 3-phosphate) by esterifying an acyl-group to the sn-2 position of the glycerol backbone. Next, magnesium-dependent phosphatidate phosphatase catalyzes the conversion of phosphatidic acid into diacylglycerol. Last, the enzyme diacylglycerol O-acyltransferase synthesizes triacylglycerol from diacylglycerol and a fatty acyl-CoA.

## Proteins
Glycerol-3-phosphate dehydrogenase [NAD(+)], cytoplasmic (Gpd1, P13707); Glycerol-3-phosphate dehydrogenase [NAD(+)], cytoplasmic (Gpd1, Q5DTS5); Glycerol-3-phosphate acyltransferase; 1-acyl-sn-glycerol-3-phosphate acyltransferase

## Genes in the diagram
Gpam, Agpat1, Lpin1, Dgat1

## Metabolites
Coenzyme A; DG(22:0/21:0/0:0); Dihydroxyacetone phosphate; Docosanoyl-CoA; Glycerol 3-phosphate; Heneicosanoyl-CoA; Hydrogen Ion; LysoPA(22:0/0:0); NAD; NADH; PA(22:0/21:0); Pentadecanoyl-CoA; Phosphate; TG(22:0/21:0/15:0); Water

## Reactions among these elements
1. Dihydroxyacetone phosphate + NADH => Glycerol 3-phosphate + NAD; catalyst: Glycerol-3-phosphate dehydrogenase [NAD(+)], cytoplasmic (Gpd1)
2. Docosanoyl-CoA + Glycerol 3-phosphate => Coenzyme A + LysoPA(22:0/0:0); catalyst: Glycerol-3-phosphate acyltransferase (Gpam)
3. LysoPA(22:0/0:0) + Heneicosanoyl-CoA => Coenzyme A + PA(22:0/21:0); catalyst: 1-Acyl-sn-glycerol-3-phosphate acyltransferase
4. PA(22:0/21:0) + Water => DG(22:0/21:0/0:0) + Phosphate; catalyst: Phosphatidate phosphatase
5. DG(22:0/21:0/0:0) + Pentadecanoyl-CoA => TG(22:0/21:0/15:0) + Coenzyme A; catalyst: Diacylglycerol O-acyltransferase

## References
PMID 3027100, PMID 3755721, PMID 3015943, PMID 1721057, PMID 16682971, PMID 16141072, PMID 9299423, PMID 14656967, PMID 15367102, PMID 11792863, PMID 11138012, PMID 9789033

Pathway: De Novo Triacylglycerol Biosynthesis TG(22:0/21:0/15:0) (SMP0139359)